AGORA2 Escherichia coli KTE113, a genome-scale metabolic model of Escherichia coli KTE113: subsystems with one or two reactions

Toluene degradation
- (Hydroxymethylphenyl)succinyl-CoA + Nicotinamide adenine dinucleotide <=> Benzoylsuccinyl-CoA + proton + Nicotinamide adenine dinucleotide - reduced in the cytosol. (3S)-3-Hydroxyacyl-CoA:NAD+ oxidoreductase, encoded by WIE_RS10190 or WIE_RS02490.
- 4-Methylmuconolactone <=> 3-Methylmuconolactone in the cytosol. 4-Carboxymethyl-4-methylbut-2-en-1,4-olide methylmutase, encoded by WP_001298348.1.

Carbon fixation pathways in prokaryotes
- 3-hydroxypropanoyl-CoA(4-) <=> Water + acryloyl-CoA(4-) in the cytosol. 3-Hydroxypropionyl-CoA hydro-lyase, encoded by (WIE_RS10190 or WP_000999668.1 or WIE_RS02490) or (WIE_RS12990 or WP_001069452.1).

Glycine, serine and threonine metabolism
- 2-Aminobut-2-enoate + Water <=> 2-Oxobutanoate + Ammonium in the cytosol. 2-Aminobut-2-enoate aminohydrolase (spontaneous), encoded by WIE_RS12665.

Ether lipid metabolism
- Acyl coenzyme A + 1-Alkenylglycerophosphocholine <=> Choline plasmalogen + Coenzyme A + proton in the cytosol. Acyl-CoA:1-O-alk-1-enyl-glycero-3-phosphocholine 2-O-acyltransferase, encoded by WP_001213847.1.

Atrazine degradation
- Biuret + Water <=> Allophanate + Ammonium in the cytosol. biuret amidohydrolase, encoded by WIE_RS05430 or WP_000114984.1.
- Biuret + Water + proton <=> Carbon dioxide + Ammonium + Urea in the cytosol. Biuret amidohydrolase, encoded by WP_000114984.1 or WIE_RS05430.

Transport, extracellular
- Benzamide [extracellular space] <=> Benzamide [periplasm]. Benzamide diffusion extracellular to periplasm, no gene assigned.

C5-branched dibasic acid metabolism
- (3S)-Citryl-CoA <=> Acetyl-CoA + proton + Oxaloacetate in the cytosol. (3S)-citryl-CoA oxaloacetate-lyase (acetyl-CoA-forming), encoded by WIE_RS16080 or WP_000478690.1.

Oxidative phosphorylation
- 2 Ferrocytochrome C + Hydrogen peroxide + 2 proton => 2 Ferricytochrome c + 2 Water in the cytosol. Cytochrome c peroxidase (EC 1.11.1.5), encoded by WP_000784837.1.
- Water + Diphosphate => proton + 2 hydrogenphosphate in the cytosol. Inorganic Diphosphatase (EC 3.6.1.1), encoded by WP_000055072.1 or WIE_RS22835.

Biosynthesis of siderophore group nonribosomal peptides
- Water + Isochorismate => 2,3-Dihydro-2,3-dihydroxybenzoate + Pyruvate in the cytosol. isochorismatase (EC 3.3.2.1), encoded by WIE_RS18885 or (WIE_RS02600 or WP_000997102.1).
- 2,3-Dihydro-2,3-dihydroxybenzoate + Nicotinamide adenine dinucleotide <=> 2,3-Dihydroxybenzoate + proton + Nicotinamide adenine dinucleotide - reduced in the cytosol. 2,3-dihydro-2,3-dihydroxybenzoate dehydrogenase (EC 1.3.1.28), encoded by WIE_RS18880.

Nicotine degradation
- 2,3-Dimethylmalate <=> Propionate + Pyruvate in the cytosol. 2,3-Dimethylmalate pyruvate-lyase, encoded by WP_000639997.1.

Diterpenoid biosynthesis
- 2-Oxoglutarate + Gibberellin A9 + O2 <=> Carbon dioxide + Gibberellin A4 + Succinate in the cytosol. (Gibberellin-9),2-oxoglutarate:oxygen oxidoreductase (3beta-hydroxylating), encoded by WP_000004064.1.
- 2-Oxoglutarate + Gibberellin 20 + O2 => Carbon dioxide + Gibberellin 1 + Succinate in the cytosol. (Gibberellin-20),2-oxoglutarate:oxygen oxidoreductase (3beta-hydroxylating), encoded by WP_000004064.1.

Heparan sulfate degradation
- Water + Lactulose => D-Fructose + D-Galactose in the cytosol. B-galactosidase (Lactulose), encoded by 1169377.3.652_12.peg.

tRNA Charging
- L-Glutamyl-tRNA(Glu) + proton + Nicotinamide adenine dinucleotide phosphate - reduced => L-Glutamate 1-semialdehyde + Nicotinamide adenine dinucleotide phosphate + tRNA (Glu) in the cytosol. glutamyl-tRNA reductase (EC 1.2.1.70), encoded by WIE_RS15610 or WP_001313766.1.
- ATP + L-glutamate + tRNA (Glu) => AMP + L-Glutamyl-tRNA(Glu) + Diphosphate in the cytosol. Glutamyl-tRNA synthetase (EC 6.1.1.17), encoded by WIE_RS09985.

Inorganic ion metabolism
- Mercury + Nicotinamide adenine dinucleotide phosphate <=> proton + Hg2+ + Nicotinamide adenine dinucleotide phosphate - reduced in the cytosol. Hg:NADP+ oxidoreductase, encoded by WIE_RS11815.

Glycosphingolipid metabolism
- gibberellin A1(1-) + Water => GA2 + D-Galactose in the cytosol. Beta-Galactosidase (EC 3.2.1.23), encoded by WIE_RS20150.

Arachidonic acid metabolism
- 5(S)-HPETE(1-) + 2 Reduced glutathione => 5(S)-HETE + Oxidized glutathione + Water in the cytosol. Glutathione Peroxidase (EC 1.11.1.9), encoded by WP_001154183.1 or WIE_RS13630.

Bile acid synthesis
- 3a,7a-Dihydroxy-5b-24-oxocholestanoyl-CoA + Coenzyme A => chenodeoxycholoyl coenzyme a + Propanoyl-CoA in the cytosol. Propanoyl Coenzyme A C-Acyltransferase cytosolic, encoded by WP_024192123.1 or WIE_RS20160.
- Nicotinamide adenine dinucleotide + 5beta-cholestane-3alpha,7alpha,26-triol <=> proton + Nicotinamide adenine dinucleotide - reduced + 3alpha,7alpha-dihydroxy-5beta-cholestan-26-al in the cytosol. Alcohol Dehydrogenase Bile Acid Biosynthesis, encoded by WP_000234751.1 or WP_000737378.1 or WIE_RS02355 or WIE_RS18520 or WIE_RS03855 or WP_001058819.1 or WIE_RS15455 or WIE_RS22660 or WIE_RS14610 or WIE_RS20355.

Histone phosphorylation
- Protein serine <=> [Protein]-D-serine in the cytosol. [Protein]-L-serine epimerase, encoded by WIE_RS01880 or WP_001312258.1.
- ATP + Protein histidine => ADP + proton + Protein N-pros-phosphohistidine in the cytosol. ATP:protein-L-histidine N(pi)-phosphotransferase, encoded by WIE_RS10410 or WIE_RS06265 or WP_000095707.1.

Limonene and pinene degradation
- cis-2-Methyl-5-isopropylhexa-2,5-dienal + Water + Nicotinamide adenine dinucleotide <=> cis-2-Methyl-5-isopropylhexa-2,5-dienoic acid + 2 proton + Nicotinamide adenine dinucleotide - reduced in the cytosol. cis-2-Methyl-5-isopropylhexa-2,5-dienal dehydrogenase, encoded by WP_001289178.1 or WP_000799949.1 or WIE_RS04680.
- Water + Nicotinamide adenine dinucleotide + trans-2-Methyl-5-isopropylhexa-2,5-dienal <=> 2 proton + Nicotinamide adenine dinucleotide - reduced + trans-2-Methyl-5-isopropylhexa-2,5-dienoic acid in the cytosol. trans-2-Methyl-5-isopropylhexa-2,5-dienal dehydrogenase, encoded by WIE_RS04680 or WP_000799949.1 or WP_001289178.1.

Naphthalene degradation
- 2-Methylnaphthalene + Fumarate => Naphthyl-2-methyl-succinic acid in the cytosol. Spore photoproduct lyase (EC 4.1.99.-), encoded by WP_001076989.1.
- Naphthyl-2-methyl-succinic acid + Succinyl-CoA <=> Naphthyl-2-methyl-succinyl-CoA + Succinate in the cytosol. Acetyl-CoA:acetoacetyl-CoA transferase, alpha subunit (EC 2.8.3.8) (EC 2.8.3.-), encoded by (WIE_RS10760 or WIE_RS13715) and (WIE_RS13715 or WIE_RS10765).

D-Arginine and D-ornithine metabolism
- Ornithine <=> D-ornithinium(1+) in the cytosol. Ornithine racemase, encoded by WIE_RS10190 or WIE_RS02490.

Cyanoamino acid metabolism
- (Z)-Phenylacetaldehyde oxime <=> Benzyl cyanide + Water in the cytosol. (Z)-phenylacetaldehyde-oxime hydro-lyase, encoded by WIE_RS15730 or WIE_RS01460.

CoA catabolism
- Water + pantetheine => cysteaminium + (R)-Pantothenate in the cytosol. (R)-Pantetheine Amidohydrolase (EC 3.5.1.92), encoded by WP_000368525.1 or WIE_RS13480.
- N-[(R)-pantothenoyl]-L-cysteinate + ATP <=> N-((R)-4-Phosphopantothenoyl)-L-cysteine + ADP + proton in the cytosol. ATP:Pantothenate 4-Phosphotransferase (EC 2.7.1.33), encoded by WIE_RS01860.

Lipoate metabolism
- ATP + Lipoate <=> lipoyl-AMP(1-) + Diphosphate in the cytosol. RE1944 (EC 2.3.1.65), encoded by WIE_RS21990 or WIE_RS21995.

Phosphatidylinositol phosphate metabolism
- Water + 1-phosphatidyl-1D-myo-inositol 3-phosphate(3-) <=> 1-phosphatidyl-1D-myo-inositol(1-) + hydrogenphosphate in the cytosol. RE3270C, encoded by WP_000106820.1.

Isoquinoline alkaloid biosynthesis
- 1,2-Dehydroreticulinium + Nicotinamide adenine dinucleotide phosphate - reduced <=> Nicotinamide adenine dinucleotide phosphate + (R)-Reticuline in the cytosol. (R)-reticuline:NADP+ oxidoreductase, encoded by WIE_RS04305.
- S-Adenosyl-L-methionine + Phospholipid olefinic fatty acid <=> S-Adenosyl-L-homocysteine + proton + Phospholipid methylene fatty acid in the cytosol. S-Adenosyl-L-methionine:unsaturated-phospholipid methyltransferase, encoded by WIE_RS02545.

Carbon fixation in photosynthetic organisms
- Water + Sedoheptulose 1,7-bisphosphate => hydrogenphosphate + Sedoheptulose 7-phosphate in the cytosol. Sedoheptulose 1,7-bisphosphate 1-phosphohydrolase, encoded by WIE_RS11730.